Fatty Acid Metabolism in an organism or community that the file does not name
Subsystem of iHQW-TK_v2 (1) (AlCenme1/SM-GSMM-H.walsbyi), a genome-scale metabolic model of an organism or community that the file does not name. It holds 7 reactions and 2 genes.
The model file names no subsystems; reactions are grouped by the subsystem or pathway that their identifiers have in BiGG, VMH, KEGG or MetaCyc, so a group may be only a fragment of its pathway.

1. 3R 3 Hydroxypentanoyl CoA reductase, EC 1.1.1.1
   3-Hydroxypentoyl-CoA + NADP+ -> 3 Oxopentanoyl CoA + H+ + NADPH  (cytosol)

2. 3 Oxopentanoyl CoA thiolase
   3 Oxopentanoyl CoA + CoA -> Acetyl-CoA + Propanoyl-CoA  (cytosol)

3. Fatty acid  CoA ligase  pentanoate
   ATP + CoA + Pentanoate -> AMP + Diphosphate + Pentanoyl-CoA  (cytosol)

4. Fatty acid  CoA ligase  hexanoate
   ATP + CoA + Hexanoate (n-C6:0) -> AMP + Hexanoyl-CoA (n-C6:0CoA) + Diphosphate  (cytosol)

5. Fatty acid oxidation (tetradecanoate)
   ATP + 7 CoA + 6 FAD + 6 H2O + 6 NAD+ + Tetradecanoate (n-C14:0) -> 7 Acetyl-CoA + AMP + 6 FADH2 + 6 H+ + 6 NADH + Diphosphate  (cytosol)

6. FAO11
   ATP + 8 CoA + 6 FAD + 7 H2O + Hexadecenoate (n-C16:1) + 7 NAD+ -> 8 Acetyl-CoA + AMP + 6 FADH2 + 7 H+ + 7 NADH + Diphosphate  (cytosol)

7. Malonyl-CoA Decarboxylase cytoplasmic, EC 4.1.1.9, 4.1.1.1
   H+ + Malonyl CoA -> Acetyl-CoA + CO2  (cytosol)
   Genes: pccA and pccB

Genes: pccA, pccB